# Biosynthesis of secondary metabolites - Salmonella enterica subsp. enterica serovar Enteritidis EC20090193 (part 1 of 3)
KEGG pathway seno01110
Organism: Salmonella enterica subsp. enterica serovar Enteritidis EC20090193 (Prokaryotes > Bacteria > Enterobacteria > Salmonella)
Genes are placed on KEGG's reference pathway by orthology. The organism may not use every step.
Class: Pathway map

[Heme biosynthesis, plants and bacteria, glutamate => heme (module M00121, complete in this genome)]
1. L-Glutamate <=> L-Glutamyl-tRNA(Glu). tRNA(Glu) + L-Glutamate + ATP <=> L-Glutamyl-tRNA(Glu) + Diphosphate + AMP (R05578, EC 6.1.1.17). Catalysed by glutamyl-tRNA synthetase: gltX (AU37_12160).
2. L-Glutamyl-tRNA(Glu) <=> (S)-4-Amino-5-oxopentanoate. L-Glutamyl-tRNA(Glu) + NADPH + H+ <=> (S)-4-Amino-5-oxopentanoate + tRNA(Glu) + NADP+ (R04109, EC 1.2.1.70). Catalysed by glutamyl-tRNA reductase: hemA (AU37_06470).
3. (S)-4-Amino-5-oxopentanoate <=> 5-Aminolevulinate. 5-Aminolevulinate <=> (S)-4-Amino-5-oxopentanoate (R02272, EC 5.4.3.8). Catalysed by glutamate-1-semialdehyde 2,1-aminomutase: AU37_01030.
4. 5-Aminolevulinate <=> Porphobilinogen. 2 5-Aminolevulinate <=> Porphobilinogen + 2 H2O (R00036, EC 4.2.1.24). Catalysed by porphobilinogen synthase: AU37_01790.
5. Porphobilinogen <=> Hydroxymethylbilane. 4 Porphobilinogen + H2O <=> Hydroxymethylbilane + 4 Ammonia (R00084, EC 2.5.1.61). Catalysed by hydroxymethylbilane synthase: hemC (AU37_19310).
6. Hydroxymethylbilane <=> Uroporphyrinogen III. Hydroxymethylbilane <=> Uroporphyrinogen III + H2O (R03165, EC 4.2.1.75). Catalysed by uroporphyrinogen-III synthase: hemD (AU37_19305).
7. Uroporphyrinogen III <=> Coproporphyrinogen III. Uroporphyrinogen III <=> Coproporphyrinogen III + 4 CO2 (R03197, EC 4.1.1.37). Catalysed by uroporphyrinogen decarboxylase: hemE (AU37_20470).
8. Coproporphyrinogen III <=> Protoporphyrinogen IX. Coproporphyrinogen III + Oxygen <=> Protoporphyrinogen IX + 2 CO2 + 2 H2O (R03220, EC 1.3.3.3). Catalysed by coproporphyrinogen III oxidase: AU37_12350. Alternatively: Coproporphyrinogen III + 2 S-Adenosyl-L-methionine <=> Protoporphyrinogen IX + 2 CO2 + 2 L-Methionine + 2 5'-Deoxyadenosine (R06895, EC 1.3.98.3). Catalysed by oxygen-independent coproporphyrinogen III oxidase: AU37_19620, AU37_19655.
9. Protoporphyrinogen IX <=> Protoporphyrin. Protoporphyrinogen IX + 3 Quinone <=> Protoporphyrin + 3 Hydroquinone (R09489, EC 1.3.5.3). Catalysed by menaquinone-dependent protoporphyrinogen oxidase: hemG (AU37_19540).
10. Protoporphyrin <=> Heme. Protoporphyrin + Fe2+ <=> Heme + 2 H+ (R00310, EC 4.98.1.1). Catalysed by protoporphyrin/coproporphyrin ferrochelatase: AU37_02390.

[Valine/isoleucine biosynthesis, pyruvate => valine / 2-oxobutanoate => isoleucine (module M00019, complete in this genome)]
1. Pyruvate <=> (S)-2-Acetolactate. (S)-2-Acetolactate + CO2 <=> 2 Pyruvate (R00226, EC 2.2.1.6). Catalysed by acetolactate synthase I/II/III large subunit: AU37_00580, AU37_18630, AU37_19130; acetolactate synthase I/III small subunit: ilvH (AU37_00585), AU37_18625; acetolactate synthase II small subunit: ilvM (AU37_19135).
2. (S)-2-Acetolactate <=> 3-Hydroxy-3-methyl-2-oxobutanoic acid (R05071, EC 1.1.1.86). Catalysed by ketol-acid reductoisomerase: AU37_19170.
3. 3-Hydroxy-3-methyl-2-oxobutanoic acid <=> (R)-2,3-Dihydroxy-3-methylbutanoate. (R)-2,3-Dihydroxy-3-methylbutanoate + NADP+ <=> 3-Hydroxy-3-methyl-2-oxobutanoic acid + NADPH + H+ (R04440, EC 1.1.1.86). Catalysed by ketol-acid reductoisomerase: AU37_19170.
- Alternative to steps 2-3: (S)-2-Acetolactate => (R)-2,3-Dihydroxy-3-methylbutanoate. (R)-2,3-Dihydroxy-3-methylbutanoate + NADP+ <=> (S)-2-Acetolactate + NADPH + H+ (R04439, EC 1.1.1.86). Catalysed by ketol-acid reductoisomerase: AU37_19170.
4. (R)-2,3-Dihydroxy-3-methylbutanoate <=> 3-Methyl-2-oxobutanoic acid. (R)-2,3-Dihydroxy-3-methylbutanoate <=> 3-Methyl-2-oxobutanoic acid + H2O (R04441, EC 4.2.1.9). Catalysed by dihydroxy-acid dehydratase: AU37_17310, AU37_19145.
5. 3-Methyl-2-oxobutanoic acid <=> L-Valine. L-Valine + 2-Oxoglutarate <=> 3-Methyl-2-oxobutanoic acid + L-Glutamate (R01214, EC 2.6.1.42). Catalysed by branched-chain amino acid aminotransferase: AU37_19140.
6. New starting compound: 2-Oxobutanoate <=> (S)-2-Aceto-2-hydroxybutanoate. Pyruvate + 2-Oxobutanoate <=> (S)-2-Aceto-2-hydroxybutanoate + CO2 (R08648, EC 2.2.1.6). Catalysed by acetolactate synthase I/II/III large subunit: AU37_00580, AU37_18630, AU37_19130; acetolactate synthase I/III small subunit: ilvH, AU37_18625; acetolactate synthase II small subunit: ilvM.
7. (S)-2-Aceto-2-hydroxybutanoate <=> (R)-3-Hydroxy-3-methyl-2-oxopentanoate (R05069, EC 1.1.1.86). Catalysed by ketol-acid reductoisomerase: AU37_19170.
8. (R)-3-Hydroxy-3-methyl-2-oxopentanoate <=> (R)-2,3-Dihydroxy-3-methylpentanoate. (R)-2,3-Dihydroxy-3-methylpentanoate + NADP+ <=> (R)-3-Hydroxy-3-methyl-2-oxopentanoate + NADPH + H+ (R05068, EC 1.1.1.86). Catalysed by ketol-acid reductoisomerase: AU37_19170.
9. (R)-2,3-Dihydroxy-3-methylpentanoate <=> (S)-3-Methyl-2-oxopentanoic acid. (R)-2,3-Dihydroxy-3-methylpentanoate <=> (S)-3-Methyl-2-oxopentanoic acid + H2O (R05070, EC 4.2.1.9). Catalysed by dihydroxy-acid dehydratase: AU37_17310, AU37_19145.
10. (S)-3-Methyl-2-oxopentanoic acid <=> L-Isoleucine. L-Isoleucine + 2-Oxoglutarate <=> (S)-3-Methyl-2-oxopentanoic acid + L-Glutamate (R02199, EC 2.6.1.42). Catalysed by branched-chain amino acid aminotransferase: AU37_19140.

[Histidine biosynthesis, PRPP => histidine (module M00026, complete in this genome)]
1. 5-Phospho-alpha-D-ribose 1-diphosphate <=> 1-(5-Phospho-D-ribosyl)-ATP. 1-(5-Phospho-D-ribosyl)-ATP + Diphosphate <=> ATP + 5-Phospho-alpha-D-ribose 1-diphosphate (R01071, EC 2.4.2.17). Catalysed by ATP phosphoribosyltransferase: hisG (AU37_10455).
2. 1-(5-Phospho-D-ribosyl)-ATP <=> Phosphoribosyl-AMP. 1-(5-Phospho-D-ribosyl)-ATP + H2O <=> Phosphoribosyl-AMP + Diphosphate (R04035, EC 3.6.1.31). Catalysed by phosphoribosyl-AMP cyclohydrolase / phosphoribosyl-ATP pyrophosphohydrolase: AU37_10490.
3. Phosphoribosyl-AMP <=> 5-(5-Phospho-D-ribosylaminoformimino)-1-(5-phosphoribosyl)-imidazole-4-carboxamide. Phosphoribosyl-AMP + H2O <=> 5-(5-Phospho-D-ribosylaminoformimino)-1-(5-phosphoribosyl)-imidazole-4-carboxamide (R04037, EC 3.5.4.19). Catalysed by phosphoribosyl-AMP cyclohydrolase / phosphoribosyl-ATP pyrophosphohydrolase: AU37_10490.
4. 5-(5-Phospho-D-ribosylaminoformimino)-1-(5-phosphoribosyl)-imidazole-4-carboxamide <=> N-(5'-Phospho-D-1'-ribulosylformimino)-5-amino-1-(5''-phospho-D-ribosyl)-4-imidazolecarboxamide (R04640, EC 5.3.1.16). Catalysed by phosphoribosylformimino-5-aminoimidazole carboxamide ribotide isomerase: AU37_10480.
5. N-(5'-Phospho-D-1'-ribulosylformimino)-5-amino-1-(5''-phospho-D-ribosyl)-4-imidazolecarboxamide <=> D-erythro-1-(Imidazol-4-yl)glycerol 3-phosphate. N-(5'-Phospho-D-1'-ribulosylformimino)-5-amino-1-(5''-phospho-D-ribosyl)-4-imidazolecarboxamide + L-Glutamine <=> D-erythro-1-(Imidazol-4-yl)glycerol 3-phosphate + 1-(5'-Phosphoribosyl)-5-amino-4-imidazolecarboxamide + L-Glutamate (R04558, EC 4.3.2.10). Catalysed by imidazole glycerol-phosphate synthase subunit HisF: AU37_10485; imidazole glycerol-phosphate synthase subunit HisH: hisH (AU37_10475).
6. D-erythro-1-(Imidazol-4-yl)glycerol 3-phosphate <=> 3-(Imidazol-4-yl)-2-oxopropyl phosphate. D-erythro-1-(Imidazol-4-yl)glycerol 3-phosphate <=> 3-(Imidazol-4-yl)-2-oxopropyl phosphate + H2O (R03457, EC 4.2.1.19). Catalysed by imidazoleglycerol-phosphate dehydratase / histidinol-phosphatase: AU37_10470.
7. 3-(Imidazol-4-yl)-2-oxopropyl phosphate <=> L-Histidinol phosphate. L-Histidinol phosphate + 2-Oxoglutarate <=> 3-(Imidazol-4-yl)-2-oxopropyl phosphate + L-Glutamate (R03243, EC 2.6.1.9). Catalysed by histidinol-phosphate aminotransferase: AU37_10465.
8. L-Histidinol phosphate <=> L-Histidinol. L-Histidinol phosphate + H2O <=> L-Histidinol + Orthophosphate (R03013, EC 3.1.3.15). Catalysed by imidazoleglycerol-phosphate dehydratase / histidinol-phosphatase: AU37_10470.
9. L-Histidinol <=> L-Histidinal. L-Histidinol + NAD+ <=> L-Histidinal + NADH + H+ (R03012, EC 1.1.1.23). Catalysed by histidinol dehydrogenase: hisD (AU37_10460).
10. L-Histidinal <=> L-Histidine. L-Histidinal + H2O + NAD+ <=> L-Histidine + NADH + H+ (R01163, EC 1.1.1.23). Catalysed by histidinol dehydrogenase: hisD.

[Riboflavin biosynthesis, plants and bacteria, GTP => riboflavin/FMN/FAD (module M00125, complete in this genome)]
1. GTP <=> 2,5-Diamino-6-(5-phospho-D-ribosylamino)pyrimidin-4(3H)-one. GTP + 4 H2O <=> Formate + 2,5-Diamino-6-(5-phospho-D-ribosylamino)pyrimidin-4(3H)-one + 2 Orthophosphate (R00425, EC 3.5.4.25). Catalysed by GTP cyclohydrolase II: ribA (AU37_06805).
2. 2,5-Diamino-6-(5-phospho-D-ribosylamino)pyrimidin-4(3H)-one <=> 5-Amino-6-(5'-phosphoribosylamino)uracil. 2,5-Diamino-6-(5-phospho-D-ribosylamino)pyrimidin-4(3H)-one + H2O <=> 5-Amino-6-(5'-phosphoribosylamino)uracil + Ammonia (R03459, EC 3.5.4.26). Catalysed by diaminohydroxyphosphoribosylaminopyrimidine deaminase / 5-amino-6-(5-phosphoribosylamino)uracil reductase: ribD (AU37_02025).
3. 5-Amino-6-(5'-phosphoribosylamino)uracil <=> 5-Amino-6-(5'-phospho-D-ribitylamino)uracil. 5-Amino-6-(5'-phospho-D-ribitylamino)uracil + NADP+ <=> 5-Amino-6-(5'-phosphoribosylamino)uracil + NADPH + H+ (R03458, EC 1.1.1.193). Catalysed by diaminohydroxyphosphoribosylaminopyrimidine deaminase / 5-amino-6-(5-phosphoribosylamino)uracil reductase: ribD.
4. 5-Amino-6-(5'-phospho-D-ribitylamino)uracil <=> 5-Amino-6-(1-D-ribitylamino)uracil. 5-Amino-6-(5'-phospho-D-ribitylamino)uracil + H2O <=> 5-Amino-6-(1-D-ribitylamino)uracil + Orthophosphate (R07280, EC 3.1.3.104). Catalysed by FMN hydrolase / 5-amino-6-(5-phospho-D-ribitylamino)uracil phosphatase: AU37_04210; FMN hydrolase / 5-amino-6-(5-phospho-D-ribitylamino)uracil phosphatase: AU37_19355.
5. New starting compound: D-Ribulose 5-phosphate <=> L-3,4-Dihydroxybutan-2-one 4-phosphate. D-Ribulose 5-phosphate <=> L-3,4-Dihydroxybutan-2-one 4-phosphate + Formate (R07281, EC 4.1.99.12). Catalysed by 3,4-dihydroxy 2-butanone 4-phosphate synthase: ribB (AU37_15460).
6. 5-Amino-6-(1-D-ribitylamino)uracil + L-3,4-Dihydroxybutan-2-one 4-phosphate <=> 6,7-Dimethyl-8-(D-ribityl)lumazine. 5-Amino-6-(1-D-ribitylamino)uracil + L-3,4-Dihydroxybutan-2-one 4-phosphate <=> 6,7-Dimethyl-8-(D-ribityl)lumazine + 2 H2O + Orthophosphate (R04457, EC 2.5.1.78). Catalysed by 6,7-dimethyl-8-ribityllumazine synthase: ribH (AU37_02030).
7. 6,7-Dimethyl-8-(D-ribityl)lumazine <=> Riboflavin. 2 6,7-Dimethyl-8-(D-ribityl)lumazine <=> Riboflavin + 5-Amino-6-(1-D-ribitylamino)uracil (R00066, EC 2.5.1.9). Catalysed by riboflavin synthase: AU37_08395.
8. Riboflavin <=> FMN. ATP + Riboflavin <=> ADP + FMN (R00549, EC 2.7.1.26). Catalysed by riboflavin kinase / FMN adenylyltransferase: AU37_00220.
9. FMN <=> FAD. ATP + FMN <=> Diphosphate + FAD (R00161, EC 2.7.7.2). Catalysed by riboflavin kinase / FMN adenylyltransferase: AU37_00220.

[Menaquinone biosynthesis, chorismate (+ polyprenyl-PP) => menaquinol (module M00116, complete in this genome)]
1. Chorismate <=> Isochorismate (R01717, EC 5.4.4.2). Catalysed by isochorismate synthase: AU37_02880; menaquinone-specific isochorismate synthase: AU37_11595.
2. Isochorismate <=> 2-Succinyl-5-enolpyruvyl-6-hydroxy-3-cyclohexene-1-carboxylate. Isochorismate + 2-Oxoglutarate <=> 2-Succinyl-5-enolpyruvyl-6-hydroxy-3-cyclohexene-1-carboxylate + CO2 (R08165, EC 2.2.1.9). Catalysed by 2-succinyl-5-enolpyruvyl-6-hydroxy-3-cyclohexene-1-carboxylate synthase: AU37_11590.
3. 2-Succinyl-5-enolpyruvyl-6-hydroxy-3-cyclohexene-1-carboxylate <=> (1R,6R)-6-Hydroxy-2-succinylcyclohexa-2,4-diene-1-carboxylate. 2-Succinyl-5-enolpyruvyl-6-hydroxy-3-cyclohexene-1-carboxylate <=> (1R,6R)-6-Hydroxy-2-succinylcyclohexa-2,4-diene-1-carboxylate + Pyruvate (R08166, EC 4.2.99.20). Catalysed by 2-succinyl-6-hydroxy-2,4-cyclohexadiene-1-carboxylate synthase: AU37_11585.
4. (1R,6R)-6-Hydroxy-2-succinylcyclohexa-2,4-diene-1-carboxylate <=> 2-Succinylbenzoate. 2-Succinylbenzoate + H2O <=> (1R,6R)-6-Hydroxy-2-succinylcyclohexa-2,4-diene-1-carboxylate (R04031, EC 4.2.1.113). Catalysed by o-succinylbenzoate synthase: AU37_11575.
5. 2-Succinylbenzoate <=> 2-Succinylbenzoyl-CoA. ATP + 2-Succinylbenzoate + CoA <=> AMP + Diphosphate + 2-Succinylbenzoyl-CoA (R04030, EC 6.2.1.26). Catalysed by o-succinylbenzoate---CoA ligase: AU37_11570.
6. 2-Succinylbenzoyl-CoA <=> 1,4-Dihydroxy-2-naphthoyl-CoA. 2-Succinylbenzoyl-CoA <=> 1,4-Dihydroxy-2-naphthoyl-CoA + H2O (R07263, EC 4.1.3.36). Catalysed by naphthoate synthase: AU37_11580.
7. 1,4-Dihydroxy-2-naphthoyl-CoA <=> 1,4-Dihydroxy-2-naphthoate. 1,4-Dihydroxy-2-naphthoyl-CoA + H2O <=> 1,4-Dihydroxy-2-naphthoate + CoA (R07262, EC 3.1.2.28). Catalysed by 1,4-dihydroxy-2-naphthoyl-CoA hydrolase: AU37_08700.
8. 1,4-Dihydroxy-2-naphthoate + all-trans-Polyprenyl diphosphate <=> Demethylmenaquinol. all-trans-Polyprenyl diphosphate + 1,4-Dihydroxy-2-naphthoate <=> Demethylmenaquinol + Diphosphate + CO2 (R10757, EC 2.5.1.74). Catalysed by 1,4-dihydroxy-2-naphthoate polyprenyltransferase: AU37_20070.
9. Demethylmenaquinol <=> Menaquinol. Demethylmenaquinol + S-Adenosyl-L-methionine <=> Menaquinol + S-Adenosyl-L-homocysteine (R09736, EC 2.1.1.163). Catalysed by demethylmenaquinone methyltransferase / 2-methoxy-6-polyprenyl-1,4-benzoquinol methylase: ubiE (AU37_19460).

[Ubiquinone biosynthesis, prokaryotes, chorismate (+ polyprenyl-PP) => ubiquinol (module M00117, complete in this genome)]
1. Chorismate <=> 4-Hydroxybenzoate. 4-Hydroxybenzoate + Pyruvate <=> Chorismate (R01302, EC 4.1.3.40). Catalysed by chorismate lyase: ubiC (AU37_20710).
2. 4-Hydroxybenzoate + all-trans-Polyprenyl diphosphate <=> 4-Hydroxy-3-polyprenylbenzoate. all-trans-Polyprenyl diphosphate + 4-Hydroxybenzoate <=> 4-Hydroxy-3-polyprenylbenzoate + Diphosphate (R05000, EC 2.5.1.39). Catalysed by 4-hydroxybenzoate polyprenyltransferase: ubiA (AU37_20715).
3. 4-Hydroxy-3-polyprenylbenzoate <=> 2-Polyprenylphenol. 2-Polyprenylphenol + CO2 <=> 4-Hydroxy-3-polyprenylbenzoate (R04985, EC 4.1.1.98). Catalysed by 4-hydroxy-3-polyprenylbenzoate decarboxylase: AU37_19500; flavin prenyltransferase: AU37_11840, AU37_14030.
4. 2-Polyprenylphenol <=> 2-Polyprenyl-6-hydroxyphenol. 2-Polyprenylphenol + NADPH + H+ + Oxygen <=> 2-Polyprenyl-6-hydroxyphenol + NADP+ + H2O (R08768, EC 1.14.13.240). Catalysed by 2-polyprenylphenol 6-hydroxylase: AU37_14745.
5. 2-Polyprenyl-6-hydroxyphenol <=> 2-Polyprenyl-6-methoxyphenol. 2-Polyprenyl-6-hydroxyphenol + S-Adenosyl-L-methionine <=> 2-Polyprenyl-6-methoxyphenol + S-Adenosyl-L-homocysteine (R08769, EC 2.1.1.222). Catalysed by 2-polyprenyl-6-hydroxyphenyl methylase / 3-demethylubiquinone-9 3-methyltransferase: AU37_11425.
6. 2-Polyprenyl-6-methoxyphenol <=> 2-Methoxy-6-all-trans-polyprenyl-1,4-benzoquinol. 2-Polyprenyl-6-methoxyphenol + Oxygen <=> 2-Methoxy-6-all-trans-polyprenyl-1,4-benzoquinol + H2O (R12658, EC 1.14.13.-). Catalysed by 2-octaprenyl-6-methoxyphenol hydroxylase: AU37_14750.
7. 2-Methoxy-6-all-trans-polyprenyl-1,4-benzoquinol <=> 5-Methoxy-2-methyl-3-(all-trans-polyprenyl)benzene-1,4-diol. S-Adenosyl-L-methionine + 2-Methoxy-6-all-trans-polyprenyl-1,4-benzoquinol <=> S-Adenosyl-L-homocysteine + 5-Methoxy-2-methyl-3-(all-trans-polyprenyl)benzene-1,4-diol (R09737, EC 2.1.1.201). Catalysed by demethylmenaquinone methyltransferase / 2-methoxy-6-polyprenyl-1,4-benzoquinol methylase: ubiE.
8. 5-Methoxy-2-methyl-3-(all-trans-polyprenyl)benzene-1,4-diol <=> 3-Demethylubiquinol. 5-Methoxy-2-methyl-3-(all-trans-polyprenyl)benzene-1,4-diol + Reduced acceptor + Oxygen <=> 3-Demethylubiquinol + Acceptor + H2O (R12067, EC 1.14.99.60). Catalysed by 3-demethoxyubiquinol 3-hydroxylase: ubiF (AU37_03270).
9. 3-Demethylubiquinol <=> Ubiquinol. S-Adenosyl-L-methionine + 3-Demethylubiquinol <=> S-Adenosyl-L-homocysteine + Ubiquinol (R12657, EC 2.1.1.64). Catalysed by 2-polyprenyl-6-hydroxyphenyl methylase / 3-demethylubiquinone-9 3-methyltransferase: AU37_11425.

[C5 isoprenoid biosynthesis, non-mevalonate pathway (module M00096, complete in this genome)]
1. D-Glyceraldehyde 3-phosphate + Pyruvate <=> 1-Deoxy-D-xylulose 5-phosphate. Pyruvate + D-Glyceraldehyde 3-phosphate <=> 1-Deoxy-D-xylulose 5-phosphate + CO2 (R05636, EC 2.2.1.7). Catalysed by 1-deoxy-D-xylulose-5-phosphate synthase: AU37_02055.
2. 1-Deoxy-D-xylulose 5-phosphate <=> 2-C-Methyl-D-erythritol 4-phosphate. 2-C-Methyl-D-erythritol 4-phosphate + NADP+ <=> 1-Deoxy-D-xylulose 5-phosphate + NADPH + H+ (R05688, EC 1.1.1.267). Catalysed by 1-deoxy-D-xylulose-5-phosphate reductoisomerase: AU37_01125.
3. 2-C-Methyl-D-erythritol 4-phosphate <=> 4-(Cytidine 5'-diphospho)-2-C-methyl-D-erythritol. 2-C-Methyl-D-erythritol 4-phosphate + CTP <=> 4-(Cytidine 5'-diphospho)-2-C-methyl-D-erythritol + Diphosphate (R05633, EC 2.7.7.60). Catalysed by 2-C-methyl-D-erythritol 4-phosphate cytidylyltransferase: AU37_14075.
4. 4-(Cytidine 5'-diphospho)-2-C-methyl-D-erythritol <=> 2-Phospho-4-(cytidine 5'-diphospho)-2-C-methyl-D-erythritol. 4-(Cytidine 5'-diphospho)-2-C-methyl-D-erythritol + ATP <=> 2-Phospho-4-(cytidine 5'-diphospho)-2-C-methyl-D-erythritol + ADP (R05634, EC 2.7.1.148). Catalysed by 4-diphosphocytidyl-2-C-methyl-D-erythritol kinase: AU37_06460.
5. 2-Phospho-4-(cytidine 5'-diphospho)-2-C-methyl-D-erythritol <=> 2-C-Methyl-D-erythritol 2,4-cyclodiphosphate. 2-Phospho-4-(cytidine 5'-diphospho)-2-C-methyl-D-erythritol <=> 2-C-Methyl-D-erythritol 2,4-cyclodiphosphate + CMP (R05637, EC 4.6.1.12). Catalysed by 2-C-methyl-D-erythritol 2,4-cyclodiphosphate synthase: ispF (AU37_14070).
6. 2-C-Methyl-D-erythritol 2,4-cyclodiphosphate <=> 1-Hydroxy-2-methyl-2-butenyl 4-diphosphate. 2-C-Methyl-D-erythritol 2,4-cyclodiphosphate + 2 Reduced ferredoxin <=> 1-Hydroxy-2-methyl-2-butenyl 4-diphosphate + H2O + 2 Oxidized ferredoxin (R08689, EC 1.17.7.1). Catalysed by (E)-4-hydroxy-3-methylbut-2-enyl-diphosphate synthase: AU37_12695. Alternatively: 1-Hydroxy-2-methyl-2-butenyl 4-diphosphate + H2O + Oxidized flavodoxin <=> 2-C-Methyl-D-erythritol 2,4-cyclodiphosphate + Reduced flavodoxin (R10859, EC 1.17.7.3). Catalysed by (E)-4-hydroxy-3-methylbut-2-enyl-diphosphate synthase: AU37_12695.
7. 1-Hydroxy-2-methyl-2-butenyl 4-diphosphate <=> Isopentenyl diphosphate. 1-Hydroxy-2-methyl-2-butenyl 4-diphosphate + 2 Reduced ferredoxin + 2 H+ <=> Isopentenyl diphosphate + 2 Oxidized ferredoxin + H2O (R05884, EC 1.17.7.4). Catalysed by 4-hydroxy-3-methylbut-2-en-1-yl diphosphate reductase: ispH (AU37_00240).
8. Isopentenyl diphosphate <=> Dimethylallyl diphosphate (R01123, EC 5.3.3.2). Catalysed by isopentenyl-diphosphate Delta-isomerase: AU37_14655.

[Siroheme biosynthesis, glutamyl-tRNA => siroheme (module M00846, complete in this genome)]
1. L-Glutamyl-tRNA(Glu) <=> (S)-4-Amino-5-oxopentanoate. Reaction R04109 (hemA), as in step 2 of module M00121.
2. (S)-4-Amino-5-oxopentanoate <=> 5-Aminolevulinate. Reaction R02272 (AU37_01030), as in step 3 of module M00121.
3. 5-Aminolevulinate <=> Porphobilinogen. Reaction R00036 (AU37_01790), as in step 4 of module M00121.
4. Porphobilinogen <=> Hydroxymethylbilane. Reaction R00084 (hemC), as in step 5 of module M00121.
5. Hydroxymethylbilane <=> Uroporphyrinogen III. Reaction R03165 (hemD), as in step 6 of module M00121.
6. Uroporphyrinogen III <=> Precorrin 2. 2 S-Adenosyl-L-methionine + Uroporphyrinogen III <=> 2 S-Adenosyl-L-homocysteine + Precorrin 2 (R03194, EC 2.1.1.107). Catalysed by uroporphyrin-III C-methyltransferase / precorrin-2 dehydrogenase / sirohydrochlorin ferrochelatase: cysG (AU37_17050); uroporphyrin-III C-methyltransferase: AU37_19300.
7. Precorrin 2 <=> Sirohydrochlorin. Precorrin 2 + NAD+ <=> Sirohydrochlorin + NADH + H+ (R03947, EC 1.3.1.76). Catalysed by uroporphyrin-III C-methyltransferase / precorrin-2 dehydrogenase / sirohydrochlorin ferrochelatase: cysG.
8. Sirohydrochlorin <=> Siroheme. Siroheme + 2 H+ <=> Fe2+ + Sirohydrochlorin (R02864, EC 4.99.1.4). Catalysed by uroporphyrin-III C-methyltransferase / precorrin-2 dehydrogenase / sirohydrochlorin ferrochelatase: cysG.

[Ubiquinone biosynthesis, O2-independent, prokaryotes, chorismate (+ polyprenyl-PP) => ubiquinol (module M00989, complete in this genome)]
1. Chorismate <=> 4-Hydroxybenzoate. Reaction R01302 (ubiC), as in step 1 of module M00117.
2. 4-Hydroxybenzoate + all-trans-Polyprenyl diphosphate <=> 4-Hydroxy-3-polyprenylbenzoate. Reaction R05000 (ubiA), as in step 2 of module M00117.
3. 4-Hydroxy-3-polyprenylbenzoate <=> 2-Polyprenylphenol. Reaction R04985 (AU37_19500, AU37_11840, AU37_14030), as in step 3 of module M00117.
4. 2-Polyprenylphenol <=> 2-Polyprenyl-6-hydroxyphenol. 2-Polyprenylphenol + Prephenate + Acceptor <=> 2-Polyprenyl-6-hydroxyphenol + Phenylpyruvate + CO2 + Reduced acceptor (R13439, EC 1.97.1.15). Catalysed by 2-(all-trans-polyprenyl)phenol 6-hydroxylase (prephenate) UbiU: AU37_16030; 2-(all-trans-polyprenyl)phenol 6-hydroxylase (prephenate) UbiV: AU37_16035.
5. 2-Polyprenyl-6-hydroxyphenol <=> 2-Polyprenyl-6-methoxyphenol. Reaction R08769 (AU37_11425), as in step 5 of module M00117.
6. 2-Polyprenyl-6-methoxyphenol <=> 2-Methoxy-6-all-trans-polyprenyl-1,4-benzoquinol. 2-Polyprenyl-6-methoxyphenol + Prephenate + Acceptor <=> 2-Methoxy-6-all-trans-polyprenyl-1,4-benzoquinol + Phenylpyruvate + CO2 + Reduced acceptor (R13440, EC 1.97.1.15). Catalysed by 2-(all-trans-polyprenyl)phenol 6-hydroxylase (prephenate) UbiU: AU37_16030; 2-(all-trans-polyprenyl)phenol 6-hydroxylase (prephenate) UbiV: AU37_16035.
7. 2-Methoxy-6-all-trans-polyprenyl-1,4-benzoquinol <=> 5-Methoxy-2-methyl-3-(all-trans-polyprenyl)benzene-1,4-diol. Reaction R09737 (ubiE), as in step 7 of module M00117.
8. 5-Methoxy-2-methyl-3-(all-trans-polyprenyl)benzene-1,4-diol <=> 3-Demethylubiquinol. 5-Methoxy-2-methyl-3-(all-trans-polyprenyl)benzene-1,4-diol + Prephenate + Acceptor <=> 3-Demethylubiquinol + Phenylpyruvate + CO2 + Reduced acceptor (R13441, EC 1.97.1.15). Catalysed by 2-(all-trans-polyprenyl)phenol 6-hydroxylase (prephenate) UbiU: AU37_16030; 2-(all-trans-polyprenyl)phenol 6-hydroxylase (prephenate) UbiV: AU37_16035.
9. 3-Demethylubiquinol <=> Ubiquinol. Reaction R12657 (AU37_11425), as in step 9 of module M00117.

[Shikimate pathway, phosphoenolpyruvate + erythrose-4P => chorismate (module M00022, complete in this genome)]
1. Phosphoenolpyruvate + D-Erythrose 4-phosphate <=> 2-Dehydro-3-deoxy-D-arabino-heptonate 7-phosphate. Phosphoenolpyruvate + D-Erythrose 4-phosphate + H2O <=> 2-Dehydro-3-deoxy-D-arabino-heptonate 7-phosphate + Orthophosphate (R01826, EC 2.5.1.54). Catalysed by 3-deoxy-7-phosphoheptulonate synthase: AU37_03660, AU37_08795, AU37_13150.
2. 2-Dehydro-3-deoxy-D-arabino-heptonate 7-phosphate <=> 3-Dehydroquinate. 2-Dehydro-3-deoxy-D-arabino-heptonate 7-phosphate <=> 3-Dehydroquinate + Orthophosphate (R03083, EC 4.2.3.4). Catalysed by 3-dehydroquinate synthase: aroB (AU37_17090).
3. 3-Dehydroquinate <=> 3-Dehydroshikimate. 3-Dehydroquinate <=> 3-Dehydroshikimate + H2O (R03084, EC 4.2.1.10). Catalysed by 3-dehydroquinate dehydratase I: AU37_08735.
4. 3-Dehydroshikimate <=> Shikimate. Shikimate + NADP+ <=> 3-Dehydroshikimate + NADPH + H+ (R02413, EC 1.1.1.25, 1.1.1.282). Catalysed by shikimate dehydrogenase: AU37_16680, AU37_18935; quinate/shikimate dehydrogenase: AU37_08730.
5. Shikimate <=> Shikimate 3-phosphate. ATP + Shikimate <=> ADP + Shikimate 3-phosphate (R02412, EC 2.7.1.71). Catalysed by shikimate kinase: AU37_01880, aroK (AU37_17095).
6. Shikimate 3-phosphate <=> 5-O-(1-Carboxyvinyl)-3-phosphoshikimate. Phosphoenolpyruvate + Shikimate 3-phosphate <=> Orthophosphate + 5-O-(1-Carboxyvinyl)-3-phosphoshikimate (R03460, EC 2.5.1.19). Catalysed by 3-phosphoshikimate 1-carboxyvinyltransferase: AU37_04565.
7. 5-O-(1-Carboxyvinyl)-3-phosphoshikimate <=> Chorismate. 5-O-(1-Carboxyvinyl)-3-phosphoshikimate <=> Chorismate + Orthophosphate (R01714, EC 4.2.3.5). Catalysed by chorismate synthase: AU37_11985.

[Tryptophan biosynthesis, chorismate => tryptophan (module M00023, complete in this genome)]
1. Chorismate <=> Anthranilate. Chorismate + Ammonia <=> Anthranilate + Pyruvate + H2O (R00985, EC 4.1.3.27). Catalysed by anthranilate synthase component I: AU37_06740; anthranilate synthase/phosphoribosyltransferase: AU37_06735. Alternatively: Chorismate + L-Glutamine <=> Anthranilate + Pyruvate + L-Glutamate (R00986, EC 4.1.3.27). Catalysed by anthranilate synthase component I: AU37_06740; anthranilate synthase/phosphoribosyltransferase: AU37_06735.
2. Anthranilate <=> N-(5-Phospho-D-ribosyl)anthranilate. N-(5-Phospho-D-ribosyl)anthranilate + Diphosphate <=> Anthranilate + 5-Phospho-alpha-D-ribose 1-diphosphate (R01073, EC 2.4.2.18). Catalysed by anthranilate synthase/phosphoribosyltransferase: AU37_06735.
3. N-(5-Phospho-D-ribosyl)anthranilate <=> 1-(2-Carboxyphenylamino)-1-deoxy-D-ribulose 5-phosphate (R03509, EC 5.3.1.24). Catalysed by indole-3-glycerol phosphate synthase / phosphoribosylanthranilate isomerase: AU37_06730.
4. 1-(2-Carboxyphenylamino)-1-deoxy-D-ribulose 5-phosphate <=> Indoleglycerol phosphate. 1-(2-Carboxyphenylamino)-1-deoxy-D-ribulose 5-phosphate <=> Indoleglycerol phosphate + CO2 + H2O (R03508, EC 4.1.1.48). Catalysed by indole-3-glycerol phosphate synthase / phosphoribosylanthranilate isomerase: AU37_06730.
5. Indoleglycerol phosphate <=> L-Tryptophan. L-Serine + Indoleglycerol phosphate <=> L-Tryptophan + D-Glyceraldehyde 3-phosphate + H2O (R02722, EC 4.2.1.20). Catalysed by tryptophan synthase alpha chain: AU37_06720; tryptophan synthase beta chain: AU37_06725.

[Glyoxylate cycle (module M00012, complete in this genome)]
1. Acetyl-CoA + Oxaloacetate <=> Citrate. Citrate + CoA <=> Acetyl-CoA + H2O + Oxaloacetate (R00351, EC 2.3.3.1, 2.3.3.5). Catalysed by citrate synthase: gltA (AU37_03505); 2-methylcitrate synthase: AU37_01775.
2. Citrate <=> cis-Aconitate. Citrate <=> cis-Aconitate + H2O (R01325, EC 4.2.1.3). Catalysed by aconitate hydratase: AU37_06800; aconitate hydratase 2 / 2-methylisocitrate dehydratase: AU37_00805.
3. cis-Aconitate <=> Isocitrate. Isocitrate <=> cis-Aconitate + H2O (R01900, EC 4.2.1.3). Catalysed by aconitate hydratase: AU37_06800; aconitate hydratase 2 / 2-methylisocitrate dehydratase: AU37_00805.
4. Isocitrate <=> Glyoxylate. Isocitrate <=> Succinate + Glyoxylate (R00479, EC 4.1.3.1). Catalysed by isocitrate/methylisocitrate lyase: AU37_20555.
5. Acetyl-CoA + Glyoxylate <=> (S)-Malate. (S)-Malate + CoA <=> Acetyl-CoA + H2O + Glyoxylate (R00472, EC 2.3.3.9). Catalysed by malate synthase: AU37_20550.
6. (S)-Malate <=> Oxaloacetate. (S)-Malate + NAD+ <=> Oxaloacetate + NADH + H+ (R00342, EC 1.1.1.37). Catalysed by malate dehydrogenase: AU37_16465.

[Threonine biosynthesis, aspartate => homoserine => threonine (module M00018, complete in this genome)]
1. L-Aspartate <=> 4-Phospho-L-aspartate. ATP + L-Aspartate <=> ADP + 4-Phospho-L-aspartate (R00480, EC 2.7.2.4). Catalysed by aspartate kinase: AU37_20645; bifunctional aspartokinase / homoserine dehydrogenase 1: thrA (AU37_22500); bifunctional aspartokinase / homoserine dehydrogenase 2: metL (AU37_20125).
2. 4-Phospho-L-aspartate <=> L-Aspartate 4-semialdehyde. L-Aspartate 4-semialdehyde + Orthophosphate + NADP+ <=> 4-Phospho-L-aspartate + NADPH + H+ (R02291, EC 1.2.1.11). Catalysed by aspartate-semialdehyde dehydrogenase: AU37_17350.
3. L-Aspartate 4-semialdehyde <=> L-Homoserine. L-Homoserine + NAD+ <=> L-Aspartate 4-semialdehyde + NADH + H+ (R01773, EC 1.1.1.3). Catalysed by bifunctional aspartokinase / homoserine dehydrogenase 1: thrA; bifunctional aspartokinase / homoserine dehydrogenase 2: metL. Alternatively: L-Homoserine + NADP+ <=> L-Aspartate 4-semialdehyde + NADPH + H+ (R01775, EC 1.1.1.3). Catalysed by bifunctional aspartokinase / homoserine dehydrogenase 1: thrA; bifunctional aspartokinase / homoserine dehydrogenase 2: metL.
4. L-Homoserine <=> O-Phospho-L-homoserine. ATP + L-Homoserine <=> ADP + O-Phospho-L-homoserine (R01771, EC 2.7.1.39). Catalysed by homoserine kinase: AU37_22505.
